AGORA2 Blautia torques ERR1022325: Urea cycle
Organism: Blautia torques ERR1022325
7 reactions and 9 genes.

1. N-acetylglutamate synthase, EC 2.3.1.1
   Acetyl-CoA + L-glutamate => N-acetyl-L-glutamate(2-) + CoA + H+  (cytosol)
   Genes: ERR1022325.contigs.RAST.CDS.1519
   MetaNetX MNXR30582

2. Acetylornithine deacetylase, reversible, EC 3.5.1.14, 3.5.1.16
   N(2)-acetyl-L-ornithine + H2O <=> Acetate + Ornithine  (cytosol)
   Genes: ERR1022325.contigs.RAST.CDS.1140 or ERR1022325.contigs.RAST.CDS.2450 or ERR1022325.contigs.RAST.CDS.988
   MetaNetX MNXR30607

3. ornithine carbamoyltransferase, EC 2.1.3.3
   Carbamoyl phosphate + Ornithine <=> L-citrulline + H+ + phosphate  (cytosol)
   Genes: ERR1022325.contigs.RAST.CDS.1919 or ERR1022325.contigs.RAST.CDS.2451
   MetaNetX MNXR51003

4. Ornithine Decarboxylase, EC 4.1.1.17
   H+ + Ornithine => CO2 + Putrescine  (cytosol)
   Genes: ERR1022325.contigs.RAST.CDS.108
   Rhea 22967; KEGG R00670; MetaNetX MNXR102209

5. Spermidine Synthase, EC 2.5.1.16
   S-Adenosylmethioninamine + Putrescine => 5-Methylthioadenosine + H+ + Spermidine  (cytosol)
   Genes: ERR1022325.contigs.RAST.CDS.510
   KEGG R01920; MetaNetX MNXR95860

6. N-acetyl-g-glutamyl-phosphate reductase, EC 1.2.1.38
   2-acetamido-5-oxopentanoate + NADP+ + phosphate <=> N-acetyl-L-gamma-glutamyl phosphate(3-) + H+ + NADPH  (cytosol)
   Genes: ERR1022325.contigs.RAST.CDS.1521
   MetaNetX MNXR571

7. L-Glutamate 5-Semialdehyde Dehydratase (Spontaneous)
   L-Glutamate 5-semialdehyde => 1-Pyrroline-5-carboxylate + H2O + H+  (cytosol)
   Rhea 28237; KEGG R03314; MetaNetX MNXR99897